output_orthofinder_from_ec042 (PaulineGHG/aucomana): CDP-diacylglycerol biosynthesis III
Organism: an organism or community that the file does not name
3 reactions and 3 genes.

reaction | equation | compartment | EC | gene rule | PMID
1-ACYLGLYCEROL-3-P-ACYLTRANSFER-RXN: 1-acyl-glycerol-3-phosphate acyltransferase | an acyl-[acyl-carrier protein] + a 1-acyl-sn-glycerol 3-phosphate => a 1,2-diacyl-sn-glycerol 3-phosphate + a soluble [acyl-carrier protein] | cytosol | - | EcHS_A3196 | -
CDPDIGLYSYN-RXN: phosphatidate cytidylyltransferase | H+ + CTP + a 1,2-diacyl-sn-glycerol 3-phosphate => a CDP-diacylglycerol + diphosphate | cytosol | - | EcHS_A0177 | -
GLYC3PDEHYDROGBIOSYN-RXN: glycerol-3-phosphate dehydrogenase | glycerone phosphate + NAD(P)H + H+ => sn-glycerol 3-phosphate + NAD(P)+ | cytosol | - | EcHS_A3820 | -

Genes: EcHS_A3196, EcHS_A0177, EcHS_A3820